# Biosynthesis of secondary metabolites - Chanodichthys erythropterus (predatory carp) (part 2 of 3)
KEGG pathway cery01110
Organism: Chanodichthys erythropterus (predatory carp) (Eukaryotes > Animals > Fishes > Cypriniformes)
Genes are placed on KEGG's reference pathway by orthology. The organism may not use every step.

Further reactions
- Oxaloacetate <=> Phosphoenolpyruvate. GTP + Oxaloacetate <=> GDP + Phosphoenolpyruvate + CO2 (R00431, EC 4.1.1.32). Catalysed by phosphoenolpyruvate carboxykinase (GTP): pck1 (137010786), pck2 (137013558).
- Oxaloacetate <=> Phosphoenolpyruvate. ITP + Oxaloacetate <=> IDP + Phosphoenolpyruvate + CO2 (R00726, EC 4.1.1.32). Catalysed by phosphoenolpyruvate carboxykinase (GTP): pck1, pck2.
- Sinapyl alcohol <=> Syringyl lignin (R03919, EC 1.11.1.7). Catalysed by peroxiredoxin 6: 137003851, prdx6 (137019380).
- 3,4-Dihydroxy-L-phenylalanine <=> Dopamine. 3,4-Dihydroxy-L-phenylalanine <=> Dopamine + CO2 (R02080, EC 4.1.1.28). Catalysed by aromatic-L-amino-acid/L-tryptophan decarboxylase: ddc.
- Dopamine <=> 3,4-Dihydroxyphenylacetaldehyde. Dopamine + H2O + Oxygen <=> 3,4-Dihydroxyphenylacetaldehyde + Ammonia + Hydrogen peroxide (R04300, EC 1.4.3.21, 1.4.3.4). Catalysed by monoamine oxidase: si:ch211-127i16.2 (137029739), maoa (137035565); primary-amine oxidase: aoc2 (137017642).
- L-Tyrosine <=> 3-(4-Hydroxyphenyl)pyruvate. L-Tyrosine + H2O + Oxygen <=> 3-(4-Hydroxyphenyl)pyruvate + Ammonia + Hydrogen peroxide (R00729, EC 1.4.3.2). Catalysed by L-amino-acid oxidase: il4i1 (137005054).
- L-Tyrosine <=> 3,4-Dihydroxy-L-phenylalanine. L-Tyrosine + Oxygen <=> 3,4-Dihydroxy-L-phenylalanine + H2O (R00731, EC 1.14.18.1). Catalysed by tyrosinase: tyr (137004332).
- L-Tyrosine <=> 3-(4-Hydroxyphenyl)pyruvate. L-Tyrosine + 2-Oxoglutarate <=> 3-(4-Hydroxyphenyl)pyruvate + L-Glutamate (R00734, EC 2.6.1.1, 2.6.1.5). Catalysed by tyrosine aminotransferase: tat; aspartate aminotransferase, cytoplasmic: got1, got1l1; aspartate aminotransferase, mitochondrial: got2a, got2b.
- L-Tyrosine <=> Tyramine. L-Tyrosine <=> Tyramine + CO2 (R00736, EC 4.1.1.28). Catalysed by aromatic-L-amino-acid/L-tryptophan decarboxylase: ddc.
- Tyramine <=> Dopamine. Tyramine + Oxygen + NADH + H+ <=> Dopamine + NAD+ + H2O (R02383, EC 1.14.18.1). Catalysed by tyrosinase: tyr.
- L-Tyrosine <=> 3,4-Dihydroxy-L-phenylalanine. L-Tyrosine + Tetrahydrobiopterin + Oxygen <=> 3,4-Dihydroxy-L-phenylalanine + 4a-Hydroxytetrahydrobiopterin (R07212, EC 1.14.16.2). Catalysed by tyrosine 3-monooxygenase: th (137014502), th2 (137024434).
- Coniferyl alcohol <=> Guaiacyl lignin (R02596, EC 1.11.1.7). Catalysed by peroxiredoxin 6: 137003851, prdx6.
- 4-Coumaryl alcohol <=> p-Hydroxyphenyl lignin (R04007, EC 1.11.1.7). Catalysed by peroxiredoxin 6: 137003851, prdx6.
- Dimethylallyl diphosphate <=> tRNA containing 6-isopentenyladenosine. Dimethylallyl diphosphate + tRNA adenine <=> Diphosphate + tRNA containing 6-isopentenyladenosine (R01122, EC 2.5.1.75). Catalysed by tRNA dimethylallyltransferase: trit1 (137037107).
- Menaquinone <=> Menaquinol. Menaquinone + H+ + NADH <=> Menaquinol + NAD+ (R02964, EC 1.6.5.2). Catalysed by NAD(P)H dehydrogenase (quinone): nqo1 (137030973), 137035796.
- Menaquinol <=> 2,3-Epoxymenaquinone. 2,3-Epoxymenaquinone + Gla protein + H2O <=> Menaquinol + Gla protein precursor + CO2 + Oxygen (R09991, EC 4.1.1.90). Catalysed by vitamin K-dependent gamma-carboxylase: ggcx (137028843).
- Menaquinone <=> 2,3-Epoxymenaquinone. 2,3-Epoxymenaquinone + Dithiothreitol <=> Menaquinone + Oxidized dithiothreitol + H2O (R09992, EC 1.17.4.4). Catalysed by vitamin-K-epoxide reductase (warfarin-sensitive): vkorc1 (137008017), vkorc1l1 (137034527).
- Phylloquinol <=> Phylloquinone. Phylloquinone + NADH + H+ <=> Phylloquinol + NAD+ (R03816, EC 1.6.5.2). Catalysed by NAD(P)H dehydrogenase (quinone): nqo1, 137035796.
- Phylloquinone <=> Vitamin K1 epoxide. Phylloquinone + Oxidized dithiothreitol + H2O <=> Vitamin K1 epoxide + Dithiothreitol (R03511, EC 1.17.4.4). Catalysed by vitamin-K-epoxide reductase (warfarin-sensitive): vkorc1, vkorc1l1.
- Phylloquinol <=> Vitamin K1 epoxide. Gla protein + Vitamin K1 epoxide + H2O <=> Gla protein precursor + Phylloquinol + CO2 + Oxygen (R05144, EC 4.1.1.90). Catalysed by vitamin K-dependent gamma-carboxylase: ggcx.
- L-Histidine <=> Histamine. L-Histidine <=> Histamine + CO2 (R01167, EC 4.1.1.22). Catalysed by histidine decarboxylase: hdc (137023515).
- 2-Oxoglutarate <=> Succinyl-CoA. 2-Oxoglutarate + CoA + NAD+ <=> Succinyl-CoA + CO2 + NADH + H+ (R08549, EC 1.2.1.105). Catalysed by 2-oxoglutarate dehydrogenase E1 component: ogdhl (137020088), ogdha (137027291), ogdhb (137028536); dihydrolipoyl dehydrogenase: dldh; 2-oxoglutarate dehydrogenase E2 component (dihydrolipoamide succinyltransferase): dlst (137006374).
- L-Glutamate <=> L-Glutamyl 5-phosphate. ATP + L-Glutamate <=> ADP + L-Glutamyl 5-phosphate (R00239, EC 2.7.2.11). Catalysed by delta-1-pyrroline-5-carboxylate synthetase: aldh18a1 (137007466).
- L-Glutamate <=> N-Acetyl-L-glutamate. Acetyl-CoA + L-Glutamate <=> CoA + N-Acetyl-L-glutamate (R00259, EC 2.3.1.1). Catalysed by N-acetylglutamate synthase: nags (137010640).
- Uroporphyrinogen I <=> Coproporphyrinogen I. Uroporphyrinogen I <=> Coproporphyrinogen I + 4 CO2 (R04972, EC 4.1.1.37). Catalysed by uroporphyrinogen decarboxylase: urod.
- Coproporphyrinogen III <=> Coproporphyrin III. Coproporphyrinogen III + 3 Oxygen <=> Coproporphyrin III + 3 Hydrogen peroxide (R04178, EC 1.3.3.15). Catalysed by protoporphyrinogen/coproporphyrinogen III oxidase: ppox.
- Heme <=> Biliverdin. Heme + 3 [Reduced NADPH---hemoprotein reductase] + 3 Oxygen <=> Biliverdin + CO + Fe2+ + 3 [Oxidized NADPH---hemoprotein reductase] + 3 H2O (R00311, EC 1.14.14.18). Catalysed by heme oxygenase 1: 137011121, hmox1a (137017353).
- Heme <=> Heme O. Heme + H2O + trans,trans-Farnesyl diphosphate <=> Heme O + Diphosphate (R07411, EC 2.5.1.141). Catalysed by heme o synthase: cox10 (137007691).
- Heme O <=> Heme A. Heme O + H2O + 2 Acceptor <=> Heme A + 2 Reduced acceptor (R07412, EC 1.17.99.9). Catalysed by heme a synthase: cox15 (137020819).
- 3-Phospho-D-glycerate <=> 3-Phospho-D-glyceroyl phosphate. ATP + 3-Phospho-D-glycerate <=> ADP + 3-Phospho-D-glyceroyl phosphate (R01512, EC 2.7.2.3). Catalysed by phosphoglycerate kinase: pgk1 (137012894).
- 3-Phospho-D-glycerate <=> 3-Phosphonooxypyruvate. 3-Phospho-D-glycerate + NAD+ <=> 3-Phosphonooxypyruvate + NADH + H+ (R01513, EC 1.1.1.95). Catalysed by D-3-phosphoglycerate dehydrogenase / 2-oxoglutarate reductase: phgdh (137036053).
- L-Serine <=> Pyruvate. L-Serine <=> Pyruvate + Ammonia (R00220, EC 4.3.1.17, 4.3.1.19). Catalysed by threonine dehydratase: 137020329; L-serine/L-threonine ammonia-lyase: sdsl (137006625).
- L-Serine <=> O-Phospho-L-serine. O-Phospho-L-serine + H2O <=> L-Serine + Orthophosphate (R00582, EC 3.1.3.3). Catalysed by phosphoserine phosphatase: psph (137005473).
- O-Phospho-L-serine <=> 3-Phosphonooxypyruvate. O-Phospho-L-serine + 2-Oxoglutarate <=> 3-Phosphonooxypyruvate + L-Glutamate (R04173, EC 2.6.1.52). Catalysed by phosphoserine aminotransferase: psat1 (137034059).
- L-Serine <=> L-Cysteine. L-Serine + Hydrogen sulfide <=> L-Cysteine + H2O (R00891, EC 4.2.1.22). Catalysed by cystathionine beta-synthase: cbsa (137031975), cbsb (137035676).
- L-Serine <=> L-Cystathionine. L-Serine + L-Homocysteine <=> L-Cystathionine + H2O (R01290, EC 4.2.1.22). Catalysed by cystathionine beta-synthase: cbsa, cbsb.
- L-Cystathionine <=> L-Cysteine. L-Cystathionine + H2O <=> L-Cysteine + Ammonia + 2-Oxobutanoate (R01001, EC 4.4.1.1). Catalysed by cystathionine gamma-lyase: 137011289.
- L-Cystathionine <=> L-Homocysteine. L-Cystathionine + H2O <=> L-Homocysteine + Ammonia + Pyruvate (R01286, EC 4.4.1.13). Catalysed by kynurenine---oxoglutarate transaminase / cysteine-S-conjugate beta-lyase / glutamine---phenylpyruvate transaminase: 137010687, kyat1 (137034023).
- L-Homocysteine <=> L-Methionine. 5-Methyltetrahydrofolate + L-Homocysteine <=> Tetrahydrofolate + L-Methionine (R00946, EC 2.1.1.13). Catalysed by 5-methyltetrahydrofolate--homocysteine methyltransferase: mtr (137008011).
- 2-Oxo-5-methylthiopentanoic acid <=> Homomethionine. 2-Oxo-5-methylthiopentanoic acid + L-Amino acid <=> Homomethionine + 2-Oxo acid (R08622, EC 2.6.1.-). Catalysed by branched-chain amino acid aminotransferase: bcat2, bcat1.
- L-Homocysteine <=> L-Methionine. Betaine + L-Homocysteine <=> N,N-Dimethylglycine + L-Methionine (R02821, EC 2.1.1.5). Catalysed by betaine-homocysteine S-methyltransferase: bhmt (137012162).
- L-Homocysteine <=> L-Methionine. S-Methyl-L-methionine + L-Homocysteine <=> 2 L-Methionine (R11063, EC 2.1.1.10). Catalysed by homocysteine S-methyltransferase: zgc:172121 (137010532).
- D-Glycerate <=> 2-Phospho-D-glycerate. D-Glycerate + ATP <=> 2-Phospho-D-glycerate + ADP (R08572, EC 2.7.1.165). Catalysed by glycerate 2-kinase: glyctk (137011349).
- 2-Phospho-D-glycerate <=> Phosphoenolpyruvate. 2-Phospho-D-glycerate <=> Phosphoenolpyruvate + H2O (R00658, EC 4.2.1.11). Catalysed by enolase 1/2/3: eno2 (137002107), eno3 (137009174), eno1a (137009227), eno1b (137011662); enolase 4: eno4 (137006406).
- 2-Phospho-D-glycerate <=> 3-Phospho-D-glycerate (R01518, EC 5.4.2.11). Catalysed by 2,3-bisphosphoglycerate-dependent phosphoglycerate mutase: pgam2 (137012407), pgam1a (137020122), pgam1b (137032535); bisphosphoglycerate/phosphoglycerate mutase: bpgm (137015037).
- Ammonia <=> L-Glutamine. L-Glutamine + H2O <=> L-Glutamate + Ammonia (R00256, EC 3.5.1.2, 6.3.5.5). Catalysed by glutaminase: glsl (137015544), gls2a (137027005), glsa (137027663), gls2b (137027871), glsb (137036355); carbamoyl-phosphate synthase / aspartate carbamoyltransferase / dihydroorotase: cad.
- L-Proline <=> (S)-1-Pyrroline-5-carboxylate. L-Proline + NAD+ <=> (S)-1-Pyrroline-5-carboxylate + NADH + H+ (R01248, EC 1.5.1.2). Catalysed by pyrroline-5-carboxylate reductase: pycr1a (137013466), pycr3 (137018641), pycr1b (137020932).
- L-Proline <=> (S)-1-Pyrroline-5-carboxylate. L-Proline + NADP+ <=> (S)-1-Pyrroline-5-carboxylate + NADPH + H+ (R01251, EC 1.5.1.2). Catalysed by pyrroline-5-carboxylate reductase: pycr1a, pycr3, pycr1b.
- L-Proline <=> (S)-1-Pyrroline-5-carboxylate. L-Proline + Quinone <=> (S)-1-Pyrroline-5-carboxylate + Hydroquinone (R01253, EC 1.5.5.2). Catalysed by proline dehydrogenase: prodha (137013032), prodhb (137034461).
- ATP + Glycerol <=> ADP + sn-Glycerol 3-phosphate (R00847, EC 2.7.1.30). Catalysed by glycerol kinase: gk (137031626).
- ATP + Glycerone <=> ADP + Glycerone phosphate (R01011, EC 2.7.1.29). Catalysed by triose/dihydroxyacetone kinase / FAD-AMP lyase (cyclizing): tkfc (137031082).
- ADP <=> ATP. ATP + H2O <=> ADP + Orthophosphate (R00086, EC 3.6.1.15, 3.6.1.5, 3.6.1.-). Catalysed by adenosinetriphosphatase: entpd2b (137012712), entpd2a.1 (137033962), entpd2a.2 (137034495); apyrase: 137005073, entpd1 (137008058), entpd8 (137011263), entpd3 (137024741); nucleoside-triphosphatase: ntpcr (137020309).
- ATP + 1-Acylglycerol <=> ADP + 1-Acyl-sn-glycerol 3-phosphate (R02757, EC 2.7.1.94). Catalysed by acylglycerol kinase: agk (137023365).
- Links 1-Acylglycerol and Glycerol. 1-Acylglycerol + H2O <=> Glycerol + Fatty acid (R01351, EC 3.1.1.23). Catalysed by acylglycerol lipase: mgll (137027164); abhydrolase domain-containing protein 16A: abhd16a (137026065).
- Links Glycerol and D-Glyceraldehyde. Glycerol + NAD+ <=> D-Glyceraldehyde + NADH + H+ (R01036, EC 1.1.1.21). Catalysed by aldehyde reductase: akr1b1.2 (137023900).
- Links D-Glyceraldehyde and D-Glycerate. D-Glyceraldehyde + NAD+ + H2O <=> D-Glycerate + NADH + H+ (R01752, EC 1.2.1.3). Catalysed by aldehyde dehydrogenase (NAD+): aldh3a1, aldh3a2a, aldh3a2b, aldh16a1, 137034720; aldehyde dehydrogenase family 9 member A1: aldh9a1b, aldh9a1a.1; aldehyde dehydrogenase family 7 member A1: aldh7a1.
- Links Glycerol and Triacylglycerol. Glycerol + Fatty acid <=> Triacylglycerol (R01350, EC 3.1.1.34). Catalysed by lipoprotein lipase: lplb (137002865), lpla (137027685), lpl2a (137027686).
- Links Triacylglycerol and 1,2-Diacyl-sn-glycerol. Triacylglycerol + H2O <=> 1,2-Diacyl-sn-glycerol + Fatty acid (R02250, EC 3.1.1.3). Catalysed by bile salt-stimulated lipase: 137013328; patatin-like phospholipase domain-containing protein 3: 137015225, pnpla3 (137024249); patatin-like phospholipase domain-containing protein 2: pnpla2 (137014648); hepatic triacylglycerol lipase: lipcb (137015068), lipca (137029836); endothelial lipase: lipg (137027057).
- 1,2-Diacyl-sn-glycerol <=> Phosphatidate. Phosphatidate + H2O <=> 1,2-Diacyl-sn-glycerol + Orthophosphate (R02239, EC 3.1.3.4). Catalysed by phospholipid phosphatase: plpp2a (137003667), ppap2d (137017315), plpp3 (137019396), plpp1b (137026750), plpp1a (137028859), plpp2b (137029166); phosphatidate phosphatase LPIN: lpin2 (137003885), lpin1a (137006421), zgc:123305 (137011065), lpin1b (137019200); diacylglycerol diphosphate phosphatase / phosphatidate phosphatase: plpp4 (137020192), plpp5 (137028807).
- Phosphatidylserine <=> Phosphatidylethanolamine. Phosphatidylserine <=> Phosphatidylethanolamine + CO2 (R02055, EC 4.1.1.65). Catalysed by phosphatidylserine decarboxylase: pisd (137033687).
- Phosphatidylethanolamine <=> Phosphatidate. Phosphatidylethanolamine + H2O <=> Ethanolamine + Phosphatidate (R02051, EC 3.1.4.4). Catalysed by phospholipase D1/2: pld1a (137002696), pld1b (137013412), pld2 (137033668), si:ch211-168k14.2 (137035544); phospholipase D3/4: 137006715, pld3 (137022551).
- Phosphatidate <=> CDP-diacylglycerol. CTP + Phosphatidate <=> Diphosphate + CDP-diacylglycerol (R01799, EC 2.7.7.41). Catalysed by phosphatidate cytidylyltransferase: cds1 (137033726), cds2 (137034746).
- Phosphatidylcholine <=> Phosphatidate. Phosphatidylcholine + H2O <=> Phosphatidate + Choline (R01310, EC 3.1.4.4). Catalysed by phospholipase D1/2: pld1a, pld1b, pld2, si:ch211-168k14.2; phospholipase D3/4: 137006715, pld3.
- Phosphatidate <=> 1-Acyl-sn-glycerol 3-phosphate. Phosphatidate + CoA <=> 1-Acyl-sn-glycerol 3-phosphate + Acyl-CoA (R02241, EC 2.3.1.51). Catalysed by lysophosphatidate acyltransferase: agpat2 (137013342); lysocardiolipin and lysophospholipid acyltransferase: lclat1 (137020336); lysophospholipid acyltransferase 1/2: mboat2a (137007008), mboat2b (137018427), mboat1 (137024182); lysophosphatidic acid acyltransferase / lysophosphatidylinositol acyltransferase: agpat4 (137020709), agpat3 (137032245); lysophosphatidiate acyltransferase: agpat5 (137020881).
- 1,2-Diacyl-sn-glycerol <=> Phosphatidate. ATP + 1,2-Diacyl-sn-glycerol <=> ADP + Phosphatidate (R02240, EC 2.7.1.107). Catalysed by diacylglycerol kinase (ATP): dgkb (137004462), 137005340, dgkaa (137009373), dgke (137011616), dgkzb (137014701), dgkab (137021239), 137023013, dgki (137023795), si:dkey-172j4.3 (137030927), dgkza (137031309), dgkg (137035353), dgkh (137035487).
- Links Triacylglycerol and 1,2-Diacyl-sn-glycerol. Triacylglycerol + CoA <=> 1,2-Diacyl-sn-glycerol + Acyl-CoA (R02251, EC 2.3.1.20). Catalysed by diacylglycerol O-acyltransferase 1: dgat1b (137026985), dgat1a (137037399); diacylglycerol O-acyltransferase 2: dgat2 (137028691), mogat3b (137034036).
- Phosphatidylcholine <=> (9Z,12Z,15Z)-Octadecatrienoic acid. Phosphatidylcholine + H2O <=> 1-Acyl-sn-glycero-3-phosphocholine + (9Z,12Z,15Z)-Octadecatrienoic acid (R07859, EC 3.1.1.4). Catalysed by secretory phospholipase A2: proca1 (137005312), pla2g10 (137012642), pla2g12b (137020744), 137026460, 137027228, pla2g3 (137029364), pla2g12a (137032583); phospholipase B1, membrane-associated: plb1 (137006412), si:dkey-177p2.18 (137018387); cytosolic phospholipase A2: pla2g4aa (137002321), pla2g4f.2 (137006273), pla2g4f.1 (137006766), pla2g4ab (137019074), 137033892, 137033991, 137034085, 137035008, 137035015, 137035016, 137035017, 137035018, 137035020, 137035021, 137035022, 137035023, 137035024, 137035025, 137035029, 137035030, 137035031; calcium-independent phospholipase A2: pla2g6 (137029043); HRAS-like suppressor 3: 137021801.
- Phosphatidylcholine <=> (9Z,12Z,15Z)-Octadecatrienoic acid. Phosphatidylcholine + H2O <=> 2-Acyl-sn-glycero-3-phosphocholine + (9Z,12Z,15Z)-Octadecatrienoic acid (R07860, EC 3.1.1.32). Catalysed by HRAS-like suppressor 3: 137021801.
- Phosphatidylethanolamine <=> 1,2-Diacyl-sn-glycerol. Phosphatidylethanolamine + H2O <=> 1,2-Diacyl-sn-glycerol + Ethanolamine phosphate (R02052, EC 3.1.4.62). Catalysed by sphingomyelin synthase / ceramide phosphoethanolamine synthase / phosphatidylethanolamine phospholipase C: sgms1a (137006732), sgms1b (137008196), sgms2a (137032876); ceramide phosphoethanolamine synthase / phosphatidylethanolamine phospholipase C: samd8a (137006366), 137007572.
- Phosphatidylethanolamine <=> Phosphatidyl-N-methylethanolamine. S-Adenosyl-L-methionine + Phosphatidylethanolamine <=> S-Adenosyl-L-homocysteine + Phosphatidyl-N-methylethanolamine (R02056, EC 2.1.1.17). Catalysed by phosphatidylethanolamine/phosphatidyl-N-methylethanolamine N-methyltransferase: pemt (137007956).
- Phosphatidyl-N-methylethanolamine <=> Phosphatidyl-N-dimethylethanolamine. S-Adenosyl-L-methionine + Phosphatidyl-N-methylethanolamine <=> S-Adenosyl-L-homocysteine + Phosphatidyl-N-dimethylethanolamine (R03424, EC 2.1.1.71). Catalysed by phosphatidylethanolamine/phosphatidyl-N-methylethanolamine N-methyltransferase: pemt.
- Phosphatidyl-N-dimethylethanolamine <=> Phosphatidylcholine. S-Adenosyl-L-methionine + Phosphatidyl-N-dimethylethanolamine <=> S-Adenosyl-L-homocysteine + Phosphatidylcholine (R01320, EC 2.1.1.71). Catalysed by phosphatidylethanolamine/phosphatidyl-N-methylethanolamine N-methyltransferase: pemt.
- Phosphatidylethanolamine <=> 1,2-Diacyl-sn-glycerol. CDP-ethanolamine + 1,2-Diacyl-sn-glycerol <=> CMP + Phosphatidylethanolamine (R02057, EC 2.7.8.1). Catalysed by ethanolaminephosphotransferase: selenoi (137008961); choline/ethanolamine phosphotransferase: cept1a (137026265), cept1b (137028268).
- Phosphatidylserine <=> Phosphatidylethanolamine. Phosphatidylethanolamine + L-Serine <=> Phosphatidylserine + Ethanolamine (R07376, EC 2.7.8.29). Catalysed by phosphatidylserine synthase 2: ptdss2 (137015284).
- ADP <=> ATP. ATP + NDP <=> ADP + Nucleoside triphosphate (R00331, EC 2.7.4.6). Catalysed by nucleoside-diphosphate kinase: nme2a (137007706), nme4 (137009384), nme7 (137010530), nme3 (137010971), nme6 (137018342), 137037693; adenylate/nucleoside-diphosphate kinase: ak9 (137019055).
- L-Ornithine <=> L-Glutamate 5-semialdehyde. L-Ornithine + 2-Oxoglutarate <=> L-Glutamate 5-semialdehyde + L-Glutamate (R00667, EC 2.6.1.13). Catalysed by ornithine--oxo-acid transaminase: oat (137007586).
- L-Glutamate 5-semialdehyde <=> L-Glutamyl 5-phosphate. L-Glutamate 5-semialdehyde + Orthophosphate + NADP+ <=> L-Glutamyl 5-phosphate + NADPH + H+ (R03313, EC 1.2.1.41). Catalysed by delta-1-pyrroline-5-carboxylate synthetase: aldh18a1.
- L-Ornithine <=> Putrescine. L-Ornithine <=> Putrescine + CO2 (R00670, EC 4.1.1.17). Catalysed by ornithine decarboxylase: odc1 (137006450).
- N-Methylputrescine <=> 1-Methylpyrrolinium. N-Methylputrescine + Oxygen + H+ <=> 1-Methylpyrrolinium + Hydrogen peroxide + Ammonia (R04027, EC 1.4.3.21). Catalysed by primary-amine oxidase: aoc2.
- S-Adenosylmethioninamine + Putrescine <=> Spermidine. S-Adenosylmethioninamine + Putrescine <=> 5'-Methylthioadenosine + Spermidine (R01920, EC 2.5.1.16). Catalysed by spermidine synthase: srm (137009309).
- sn-Glycerol 3-phosphate <=> Glycerone phosphate. sn-Glycerol 3-phosphate + NAD+ <=> Glycerone phosphate + NADH + H+ (R00842, EC 1.1.1.8). Catalysed by glycerol-3-phosphate dehydrogenase (NAD+): gpd1l (137026415), gpd1a (137026815), gpd1b (137029252), gpd1c (137037875).
- sn-Glycerol 3-phosphate <=> Glycerone phosphate. sn-Glycerol 3-phosphate + FAD <=> Glycerone phosphate + FADH2 (R00848, EC 1.1.5.3). Catalysed by glycerol-3-phosphate dehydrogenase: gpd2 (137011753).
- sn-Glycerol 3-phosphate <=> 1-Acyl-sn-glycerol 3-phosphate. sn-Glycerol 3-phosphate + Acyl-CoA <=> 1-Acyl-sn-glycerol 3-phosphate + CoA (R00851, EC 2.3.1.15). Catalysed by glycerol-3-phosphate O-acyltransferase 1/2: gpam (137007455), gpat2 (137026463); glycerol-3-phosphate O-acyltransferase 3/4: gpat3 (137012569), 137027279, gpat4 (137028591), agpat9l (137034612).
- D-Ribulose 5-phosphate <=> D-Xylulose 5-phosphate (R01529, EC 5.1.3.1). Catalysed by ribulose-phosphate 3-epimerase: rpe (137035660).
- 4-Hydroxy-3-polyprenylbenzoate <=> 3,4-Dihydroxy-5-polyprenylbenzoate. 4-Hydroxy-3-polyprenylbenzoate + 2 Reduced [2Fe-2S] ferredoxin + Oxygen + 2 H+ <=> 3,4-Dihydroxy-5-polyprenylbenzoate + 2 Oxidized [2Fe-2S] ferredoxin + H2O (R08770, EC 1.14.15.45). Catalysed by 4-hydroxy-3-polyprenylbenzoate 5-hydroxylase / 2-methoxy-6-polyprenylphenol 4-hydroxylase: coq6 (137006557).
- 3,4-Dihydroxy-5-polyprenylbenzoate <=> 3-Methoxy-4-hydroxy-5-polyprenylbenzoate. 3,4-Dihydroxy-5-polyprenylbenzoate + S-Adenosyl-L-methionine <=> 3-Methoxy-4-hydroxy-5-polyprenylbenzoate + S-Adenosyl-L-homocysteine (R08771, EC 2.1.1.114). Catalysed by polyprenyldihydroxybenzoate methyltransferase / 3-demethylubiquinol 3-O-methyltransferase: coq3 (137026827).
- 3-Methoxy-4-hydroxy-5-polyprenylbenzoate <=> 2-Polyprenyl-6-methoxyphenol. 3-Methoxy-4-hydroxy-5-polyprenylbenzoate <=> 2-Polyprenyl-6-methoxyphenol + CO2 (R08772, EC 4.1.1.130). Catalysed by 4-hydroxy-3-methoxy-5-polyprenylbenzoate decarboxylase: coq4 (137033950).
- 2-Polyprenyl-6-methoxyphenol <=> 2-Polyprenyl-6-methoxy-1,4-benzoquinone. 2-Polyprenyl-6-methoxyphenol + Oxygen <=> 2-Polyprenyl-6-methoxy-1,4-benzoquinone + H2O (R08773, EC 1.14.13.-). Catalysed by 4-hydroxy-3-polyprenylbenzoate 5-hydroxylase / 2-methoxy-6-polyprenylphenol 4-hydroxylase: coq6.
- 2-Polyprenyl-6-methoxy-1,4-benzoquinone <=> 2-Polyprenyl-3-methyl-6-methoxy-1,4-benzoquinone. 2-Polyprenyl-6-methoxy-1,4-benzoquinone + S-Adenosyl-L-methionine <=> 2-Polyprenyl-3-methyl-6-methoxy-1,4-benzoquinone + S-Adenosyl-L-homocysteine (R08774). Catalysed by 2-methoxy-6-polyprenyl-1,4-benzoquinol methylase: coq5.
- 2-Polyprenyl-3-methyl-5-hydroxy-6-methoxy-1,4-benzoquinone <=> Ubiquinone. 2-Polyprenyl-3-methyl-5-hydroxy-6-methoxy-1,4-benzoquinone + S-Adenosyl-L-methionine <=> Ubiquinone + S-Adenosyl-L-homocysteine (R08781, EC 2.1.1.64). Catalysed by polyprenyldihydroxybenzoate methyltransferase / 3-demethylubiquinol 3-O-methyltransferase: coq3.
- 2-Polyprenyl-3-methyl-6-methoxy-1,4-benzoquinone <=> 2-Polyprenyl-3-methyl-5-hydroxy-6-methoxy-1,4-benzoquinone. 2-Polyprenyl-3-methyl-6-methoxy-1,4-benzoquinone + NADH + Oxygen <=> 2-Polyprenyl-3-methyl-5-hydroxy-6-methoxy-1,4-benzoquinone + NAD+ + H2O (R13408, EC 1.14.13.253). Catalysed by 3-demethoxyubiquinone 3-hydroxylase (NADH): coq7 (137011281).
- D-Fructose 6-phosphate <=> D-Fructose 1,6-bisphosphate. ATP + D-Fructose 6-phosphate <=> ADP + D-Fructose 1,6-bisphosphate (R00756, EC 2.7.1.11). Catalysed by 6-phosphofructokinase 1: pfkpb (137003122), pfkma (137008689), pfkmb (137011697), pfkpa (137014368), pfklb (137021333), pfkla (137036509).
- D-Fructose 1,6-bisphosphate <=> Glycerone phosphate + D-Glyceraldehyde 3-phosphate (R01068, EC 4.1.2.13). Catalysed by fructose-bisphosphate aldolase, class I: aldoca (137004623), aldoab (137008001), aldocb (137013131), aldob (137015542), aldoaa (137017754).
- D-Glyceraldehyde 3-phosphate <=> Glycerone phosphate (R01015, EC 5.3.1.1). Catalysed by triosephosphate isomerase (TIM): tpi1a (137002109), tpi1b (137031939).
- D-Glyceraldehyde 3-phosphate <=> 3-Phospho-D-glyceroyl phosphate. D-Glyceraldehyde 3-phosphate + Orthophosphate + NAD+ <=> 3-Phospho-D-glyceroyl phosphate + NADH + H+ (R01061, EC 1.2.1.12). Catalysed by glyceraldehyde 3-phosphate dehydrogenase (phosphorylating): gapdh (137031095); glyceraldehyde-3-phosphate dehydrogenase (phosphorylating), spermatogenic: gapdhs (137036696).
- D-Glyceraldehyde 3-phosphate + D-Fructose 6-phosphate <=> D-Erythrose 4-phosphate + D-Xylulose 5-phosphate. D-Fructose 6-phosphate + D-Glyceraldehyde 3-phosphate <=> D-Erythrose 4-phosphate + D-Xylulose 5-phosphate (R01067, EC 2.2.1.1). Catalysed by transketolase: tktb (137009130), tkta (137020990).
- D-Glyceraldehyde 3-phosphate + Sedoheptulose 7-phosphate <=> D-Xylulose 5-phosphate + D-Ribose 5-phosphate. Sedoheptulose 7-phosphate + D-Glyceraldehyde 3-phosphate <=> D-Ribose 5-phosphate + D-Xylulose 5-phosphate (R01641, EC 2.2.1.1). Catalysed by transketolase: tktb, tkta.
- D-Ribose 5-phosphate <=> 5-Phospho-alpha-D-ribose 1-diphosphate. ATP + D-Ribose 5-phosphate <=> AMP + 5-Phospho-alpha-D-ribose 1-diphosphate (R01049, EC 2.7.6.1). Catalysed by ribose-phosphate pyrophosphokinase: prps1b (137023952), prps1a (137033931).
- D-Ribose 5-phosphate <=> D-Ribulose 5-phosphate (R01056, EC 5.3.1.6). Catalysed by ribose 5-phosphate isomerase A: rpia (137019949).
- D-Glyceraldehyde 3-phosphate + Sedoheptulose 7-phosphate <=> D-Erythrose 4-phosphate + D-Fructose 6-phosphate. Sedoheptulose 7-phosphate + D-Glyceraldehyde 3-phosphate <=> D-Erythrose 4-phosphate + D-Fructose 6-phosphate (R08575, EC 2.2.1.2). Catalysed by transaldolase: taldo1 (137023020).
- D-Fructose 6-phosphate <=> D-Fructose 1,6-bisphosphate. D-Fructose 1,6-bisphosphate + H2O <=> D-Fructose 6-phosphate + Orthophosphate (R00762, EC 3.1.3.11). Catalysed by fructose-1,6-bisphosphatase I: fbp1b (137033697), fbp1a (137033822), fbp2 (137035074).
- L-2-Aminoadipate <=> 2-Oxoadipate. L-2-Aminoadipate + 2-Oxoglutarate <=> 2-Oxoadipate + L-Glutamate (R01939, EC 2.6.1.39). Catalysed by kynurenine/2-aminoadipate aminotransferase: 137029993, aadat (137030613).
- 2-Oxoadipate <=> Glutaryl-CoA. 2-Oxoadipate + CoA + NAD+ <=> Glutaryl-CoA + CO2 + NADH + H+ (R01933, EC 1.2.1.-). Catalysed by dihydrolipoyl dehydrogenase: dldh; 2-oxoglutarate dehydrogenase E2 component (dihydrolipoamide succinyltransferase): dlst; 2-oxoadipate dehydrogenase E1 component: dhtkd1 (137015167).
- Glutaryl-CoA <=> Crotonoyl-CoA. Glutaryl-CoA + Electron-transferring flavoprotein <=> Crotonoyl-CoA + Reduced electron-transferring flavoprotein + CO2 (R02488, EC 1.3.8.6). Catalysed by glutaryl-CoA dehydrogenase: gcdha (137011539), gcdhb (137017897).
